Metabolic pathways - Pseudomonas fragi (part 8 of 9)
KEGG pathway pfz01100
Organism: Pseudomonas fragi (Prokaryotes > Bacteria > other Gammaproteobacteria > Pseudomonas)
Projected from a reference pathway through KEGG orthologs, so not all of it need apply to this organism.
Only part of this genome's gene assignments is listed here.

Further reactions
- Carboxynorspermidine <=> Norspermidine. Carboxynorspermidine <=> Norspermidine + CO2 (R09082, EC 4.1.1.96). Catalysed by carboxynorspermidine decarboxylase: AV641_10425.
- meso-2,6-Diaminoheptanedioate <=> UDP-N-acetylmuramoyl-L-alanyl-gamma-D-glutamyl-meso-2,6-diaminopimelate. ATP + UDP-N-acetylmuramoyl-L-alanyl-D-glutamate + meso-2,6-Diaminoheptanedioate <=> ADP + Orthophosphate + UDP-N-acetylmuramoyl-L-alanyl-gamma-D-glutamyl-meso-2,6-diaminopimelate (R02788, EC 6.3.2.13). Catalysed by UDP-N-acetylmuramoyl-L-alanyl-D-glutamate--2,6-diaminopimelate ligase: AV641_04165.
- UDP-N-acetylmuramoyl-L-alanyl-gamma-D-glutamyl-meso-2,6-diaminopimelate <=> UDP-N-acetylmuramoyl-L-alanyl-D-glutamyl-6-carboxy-L-lysyl-D-alanyl-D-alanine. ATP + UDP-N-acetylmuramoyl-L-alanyl-gamma-D-glutamyl-meso-2,6-diaminopimelate + D-Alanyl-D-alanine <=> ADP + Orthophosphate + UDP-N-acetylmuramoyl-L-alanyl-D-glutamyl-6-carboxy-L-lysyl-D-alanyl-D-alanine (R04617, EC 6.3.2.10). Catalysed by UDP-N-acetylmuramoyl-tripeptide--D-alanyl-D-alanine ligase: AV641_04170.
- UDP-N-acetylmuramoyl-L-alanyl-D-glutamyl-6-carboxy-L-lysyl-D-alanyl-D-alanine <=> Undecaprenyl-diphospho-N-acetylmuramoyl-L-alanyl-D-glutamyl-meso-2,6-diaminopimeloyl-D-alanyl-D-alanine. UDP-N-acetylmuramoyl-L-alanyl-D-glutamyl-6-carboxy-L-lysyl-D-alanyl-D-alanine + di-trans,poly-cis-Undecaprenyl phosphate <=> UMP + Undecaprenyl-diphospho-N-acetylmuramoyl-L-alanyl-D-glutamyl-meso-2,6-diaminopimeloyl-D-alanyl-D-alanine (R05630, EC 2.7.8.13). Catalysed by phospho-N-acetylmuramoyl-pentapeptide-transferase: AV641_04175.
- Undecaprenyl-diphospho-N-acetylmuramoyl-L-alanyl-D-glutamyl-meso-2,6-diaminopimeloyl-D-alanyl-D-alanine <=> Undecaprenyl-diphospho-N-acetylmuramoyl-(N-acetylglucosamine)-L-alanyl-D-glutamyl-meso-2,6-diaminopimeloyl-D-alanyl-D-alanine. Undecaprenyl-diphospho-N-acetylmuramoyl-L-alanyl-D-glutamyl-meso-2,6-diaminopimeloyl-D-alanyl-D-alanine + UDP-N-acetyl-alpha-D-glucosamine <=> Undecaprenyl-diphospho-N-acetylmuramoyl-(N-acetylglucosamine)-L-alanyl-D-glutamyl-meso-2,6-diaminopimeloyl-D-alanyl-D-alanine + UDP (R05032, EC 2.4.1.227). Catalysed by UDP-N-acetylglucosamine--N-acetylmuramyl-(pentapeptide) pyrophosphoryl-undecaprenol N-acetylglucosamine transferase: murG (AV641_04190).
- UDP-glucose <=> D-Glucose 1-phosphate. UDP-glucose + H2O <=> UMP + D-Glucose 1-phosphate (R00287, EC 3.6.1.9). Catalysed by nucleoside triphosphate diphosphatase: AV641_06060.
- Cellobiose <=> D-Glucose. Cellobiose + H2O <=> 2 D-Glucose (R00306, EC 3.2.1.21). Catalysed by beta-glucosidase: AV641_16860.
- Cellodextrin <=> Cellobiose. Cellodextrin + (n-2) H2O <=> (n-2) D-Glucose + Cellobiose (R02887, EC 3.2.1.21). Catalysed by beta-glucosidase: AV641_16860.
- beta-D-Glucoside <=> D-Glucose. beta-D-Glucoside + H2O <=> D-Glucose + ROH (R03527, EC 3.2.1.21). Catalysed by beta-glucosidase: AV641_16860.
- D-Glucuronolactone <=> D-Glucarate. D-Glucuronolactone + NAD+ + 2 H2O <=> D-Glucarate + NADH + H+ (R02957, EC 1.2.1.3). Catalysed by aldehyde dehydrogenase (NAD+): AV641_11060.
- D-Glucarate <=> 5-Dehydro-4-deoxy-D-glucarate. D-Glucarate <=> 5-Dehydro-4-deoxy-D-glucarate + H2O (R02752, EC 4.2.1.40). Catalysed by glucarate dehydratase: AV641_13065, gudD (AV641_14070).
- 5-Dehydro-4-deoxy-D-glucarate <=> 2,5-Dioxopentanoate. 5-Dehydro-4-deoxy-D-glucarate <=> 2,5-Dioxopentanoate + H2O + CO2 (R02279, EC 4.2.1.41). Catalysed by 5-dehydro-4-deoxyglucarate dehydratase: AV641_19775.
- D-Glucarate <=> 2-Dehydro-3-deoxy-D-glucarate. D-Glucarate <=> 2-Dehydro-3-deoxy-D-glucarate + H2O (R08056, EC 4.2.1.40). Catalysed by glucarate dehydratase: AV641_13065, gudD.
- L-Arabinonate <=> 2-Dehydro-3-deoxy-L-arabinonate. L-Arabinonate <=> 2-Dehydro-3-deoxy-L-arabinonate + H2O (R02522, EC 4.2.1.25). Catalysed by L-arabonate dehydrase: AV641_10185.
- O-Succinyl-L-homoserine <=> L-Homocysteine. O-Succinyl-L-homoserine + Hydrogen sulfide <=> L-Homocysteine + Succinate (R01288, EC 2.5.1.-). Catalysed by O-succinylhomoserine sulfhydrylase: AV641_13475.
- Toluate <=> cis-1,2-Dihydroxy-4-methylcyclohexa-3,5-diene-1-carboxylate. Toluate + Oxygen + NADPH + H+ <=> cis-1,2-Dihydroxy-4-methylcyclohexa-3,5-diene-1-carboxylate + NADP+ (R05291, EC 1.14.12.-). Catalysed by benzoate/toluate 1,2-dioxygenase subunit alpha: AV641_09785; benzoate/toluate 1,2-dioxygenase subunit beta: AV641_09790.
- cis-1,2-Dihydroxy-4-methylcyclohexa-3,5-diene-1-carboxylate <=> 4-Methylcatechol. cis-1,2-Dihydroxy-4-methylcyclohexa-3,5-diene-1-carboxylate + NADP+ <=> 4-Methylcatechol + CO2 + NADPH + H+ (R05293, EC 1.3.1.67). Catalysed by dihydroxycyclohexadiene carboxylate dehydrogenase: benD.
- Indole-3-acetaldehyde <=> Indole-3-acetate. Indole-3-acetaldehyde + NAD+ + H2O <=> Indole-3-acetate + NADH + H+ (R02678, EC 1.2.1.3). Catalysed by aldehyde dehydrogenase (NAD+): AV641_11060.
- (Indol-3-yl)acetamide <=> Indole-3-acetate. (Indol-3-yl)acetamide + H2O <=> Indole-3-acetate + Ammonia (R03096, EC 3.5.1.4). Catalysed by amidase: AV641_04325, AV641_10555, AV641_14135.
- 4-Hydroxybenzoyl-CoA <=> 4-Hydroxybenzoate. 4-Hydroxybenzoyl-CoA + H2O <=> 4-Hydroxybenzoate + CoA (R01301, EC 3.1.2.23). Catalysed by 4-hydroxybenzoyl-CoA thioesterase: AV641_16620.
- 3-Oxoadipyl-CoA <=> 3-Oxoadipate. Succinyl-CoA + 3-Oxoadipate <=> Succinate + 3-Oxoadipyl-CoA (R02990, EC 2.8.3.6). Catalysed by 3-oxoadipate CoA-transferase, alpha subunit: AV641_09780; 3-oxoadipate CoA-transferase, beta subunit: AV641_09775.
- 3-Hydroxyanthranilate <=> Cinnavalininate. 2 3-Hydroxyanthranilate + 4 Oxygen <=> Cinnavalininate + 2 Superoxide + 2 Hydrogen peroxide + 2 H+ (R02670, EC 1.11.1.6). Catalysed by catalase: katE (AV641_00715), AV641_02675, AV641_03480, AV641_10215.
- Nicotinate D-ribonucleotide <=> Nicotinate. Nicotinate D-ribonucleotide + Diphosphate + ADP + Orthophosphate <=> Nicotinate + 5-Phospho-alpha-D-ribose 1-diphosphate + ATP + H2O + H+ (R01724, EC 6.3.4.21). Catalysed by nicotinate phosphoribosyltransferase: AV641_20640.
- Nicotinate D-ribonucleotide <=> Deamino-NAD+. Deamino-NAD+ + H2O <=> AMP + Nicotinate D-ribonucleotide (R03004, EC 3.6.1.22, 3.6.1.9). Catalysed by NAD+ diphosphatase: AV641_16010; nucleoside triphosphate diphosphatase: AV641_06060.
- Nicotinate D-ribonucleotide <=> Nicotinate D-ribonucleoside. Nicotinate D-ribonucleotide + H2O <=> Nicotinate D-ribonucleoside + Orthophosphate (R03346, EC 3.1.3.5). Catalysed by 5'-nucleotidase: AV641_07565; 5'/3'-nucleotidase: AV641_17805.
- NAD+ <=> NADP+. ATP + NAD+ <=> ADP + NADP+ (R00104, EC 2.7.1.23). Catalysed by NAD+ kinase: ppnK (AV641_10150).
- NAD+ <=> NADP+. NADPH + NAD+ + H+ <=> NADP+ + NADH + H+ (R13176, EC 7.1.1.1). Catalysed by proton-translocating NAD(P)+ transhydrogenase subunit alpha: AV641_22380, AV641_22385; proton-translocating NAD(P)+ transhydrogenase subunit beta: AV641_22390.
- dGDP <=> dGTP. dGTP + Pyruvate <=> dGDP + Phosphoenolpyruvate (R01858, EC 2.7.1.40). Catalysed by pyruvate kinase: AV641_06325.
- dGDP <=> dGMP. ATP + dGMP <=> ADP + dGDP (R02090, EC 2.7.4.8). Catalysed by guanylate kinase: AV641_00525.
- dCDP <=> dCMP. ATP + dCMP <=> ADP + dCDP (R01665, EC 2.7.4.25). Catalysed by CMP/dCMP kinase: AV641_08165.
- 4-Methyl-2-oxopentanoate <=> L-Leucine. L-Leucine + H2O + NAD+ <=> 4-Methyl-2-oxopentanoate + Ammonia + NADH + H+ (R01088, EC 1.4.1.9). Catalysed by leucine dehydrogenase: AV641_18675.
- Links Enzyme N6-(lipoyl)lysine + 4-Methyl-2-oxopentanoate and [Dihydrolipoyllysine-residue (2-methylpropanoyl)transferase] S-(3-methylbutanoyl)dihydrolipoyllysine. 4-Methyl-2-oxopentanoate + Enzyme N6-(lipoyl)lysine <=> [Dihydrolipoyllysine-residue (2-methylpropanoyl)transferase] S-(3-methylbutanoyl)dihydrolipoyllysine + CO2 (R01702, EC 1.2.4.4). Catalysed by 2-oxoisovalerate dehydrogenase E1 component subunit alpha: AV641_14765; 2-oxoisovalerate dehydrogenase E1 component subunit beta: AV641_14770.
- GDP-mannose <=> GDP-D-mannuronate. GDP-mannose + H2O + 2 NAD+ <=> GDP-D-mannuronate + 2 NADH + 2 H+ (R00880, EC 1.1.1.132). Catalysed by GDP-mannose 6-dehydrogenase: AV641_18510.
- GDP-D-mannuronate <=> (beta-D-Mannuronate)n. GDP-D-mannuronate + (beta-D-Mannuronate)n <=> (beta-D-Mannuronate)n + GDP (R08692, EC 2.4.1.33). Catalysed by mannuronan synthase: AV641_18515; mannuronan synthase: AV641_18520.
- (beta-D-Mannuronate)n <=> (Alginate)n (R08693, EC 5.1.3.37). Catalysed by mannuronan 5-epimerase: AV641_18535.
- (Alginate)n <=> Oligouronide with 4-deoxy-alpha-L-erythro-hex-4-enopyranuronosyl group (R03706, EC 4.2.2.3). Catalysed by poly(beta-D-mannuronate) lyase: algL (AV641_18545).
- L-Alanine <=> D-Alanine (R00401, EC 5.1.1.1). Catalysed by alanine racemase: alr (AV641_00400).
- (1R,6S)-1,6-Dihydroxycyclohexa-2,4-diene-1-carboxylate <=> Benzoate. Benzoate + NADPH + H+ + Oxygen <=> (1R,6S)-1,6-Dihydroxycyclohexa-2,4-diene-1-carboxylate + NADP+ (R05622, EC 1.14.12.10). Catalysed by benzoate/toluate 1,2-dioxygenase subunit alpha: AV641_09785; benzoate/toluate 1,2-dioxygenase subunit beta: AV641_09790.
- L-Citrulline <=> L-Arginine. L-Arginine + H2O <=> L-Citrulline + Ammonia (R00552, EC 3.5.3.6). Catalysed by arginine deiminase: AV641_17545.
- 4-Guanidinobutanamide <=> 4-Guanidinobutanoate. 4-Guanidinobutanamide + H2O <=> 4-Guanidinobutanoate + Ammonia (R03180, EC 3.5.1.4). Catalysed by amidase: AV641_04325, AV641_10555, AV641_14135.
- 4-Guanidinobutanoate <=> 4-Aminobutanoate. 4-Guanidinobutanoate + H2O <=> 4-Aminobutanoate + Urea (R01990, EC 3.5.3.7). Catalysed by guanidinobutyrase: AV641_15625.
- L-Arginine <=> D-Arginine (R00567, EC 5.1.1.10). Catalysed by amino-acid racemase: AV641_12985.
- 4-Guanidinobutanal <=> 4-Guanidinobutanoate. 4-Guanidinobutanal + NAD+ + H2O <=> 4-Guanidinobutanoate + NADH + H+ (R03177, EC 1.2.1.54). Catalysed by 4-guanidinobutyraldehyde dehydrogenase / NAD-dependent aldehyde dehydrogenase: AV641_00450.
- Indole <=> L-Tryptophan. L-Serine + Indole <=> L-Tryptophan + H2O (R00674, EC 4.2.1.20). Catalysed by tryptophan synthase alpha chain: trpA.
- 3-Dehydroshikimate <=> Shikimate. Shikimate + PQQ <=> 3-Dehydroshikimate + PQQH2 (R02415, EC 1.1.5.8). Catalysed by quinate dehydrogenase (quinone): AV641_12005, AV641_14405.
- Pyridoxal phosphate <=> Pyridoxamine phosphate. Pyridoxamine phosphate + H2O + Oxygen <=> Pyridoxal phosphate + Ammonia + Hydrogen peroxide (R00277, EC 1.4.3.5). Catalysed by pyridoxamine 5'-phosphate oxidase: AV641_05225.
- Pyridoxamine phosphate <=> Pyridoxamine. ATP + Pyridoxamine <=> ADP + Pyridoxamine phosphate (R02493, EC 2.7.1.35). Catalysed by pyridoxine kinase: AV641_22590.
- D-Gluconic acid <=> D-Glucono-1,5-lactone. D-Glucono-1,5-lactone + H2O <=> D-Gluconic acid (R01519, EC 3.1.1.17). Catalysed by gluconolactonase: AV641_10090.
- D-Glucono-1,5-lactone <=> D-Glucose. D-Glucose + Quinone <=> D-Glucono-1,5-lactone + Hydroquinone (R00305, EC 1.1.5.9). Catalysed by glucose dehydrogenase: AV641_07360, AV641_13015.
- D-Glucono-1,5-lactone <=> beta-D-Glucose. beta-D-Glucose + NAD+ <=> D-Glucono-1,5-lactone + NADH + H+ (R01520, EC 1.1.1.47). Catalysed by glucose 1-dehydrogenase: AV641_13580.
- D-Glucono-1,5-lactone <=> beta-D-Glucose. beta-D-Glucose + NADP+ <=> D-Glucono-1,5-lactone + NADPH + H+ (R01521, EC 1.1.1.47). Catalysed by glucose 1-dehydrogenase: AV641_13580.
- D-Glucono-1,5-lactone <=> D-Glucose. D-Glucose + Ubiquinone <=> D-Glucono-1,5-lactone + Ubiquinol (R06620, EC 1.1.5.2). Catalysed by quinoprotein glucose dehydrogenase: AV641_01605, AV641_04850.
- D-Gluconic acid <=> 6-Phospho-D-gluconate. ATP + D-Gluconic acid <=> ADP + 6-Phospho-D-gluconate (R01737, EC 2.7.1.12). Catalysed by gluconokinase: AV641_17350.
- O-Phospho-L-serine <=> L-Cysteine. O-Phospho-L-serine + Hydrogen sulfide <=> L-Cysteine + Orthophosphate (R07274, EC 2.5.1.47). Catalysed by cysteine synthase: AV641_15785.
- Androstenedione <=> Androsta-1,4-diene-3,17-dione. Androstenedione + Acceptor <=> Androsta-1,4-diene-3,17-dione + Reduced acceptor (R09884, EC 1.3.99.4). Catalysed by 3-oxosteroid 1-dehydrogenase: AV641_10565.
- Androsta-1,4-diene-3,17-dione <=> 9alpha-Hydroxyandrosta-1,4-diene-3,17-dione. Androsta-1,4-diene-3,17-dione + 2 Reduced ferredoxin + 2 H+ + Oxygen <=> 9alpha-Hydroxyandrosta-1,4-diene-3,17-dione + 2 Oxidized ferredoxin + H2O (R09860, EC 1.14.15.30). Catalysed by 3-ketosteroid 9alpha-monooxygenase subunit A: AV641_09605.
- 3-Hydroxy-9,10-secoandrosta-1,3,5(10)-triene-9,17-dione <=> 3,4-Dihydroxy-9,10-secoandrosta-1,3,5(10)-triene-9,17-dione. 3-Hydroxy-9,10-secoandrosta-1,3,5(10)-triene-9,17-dione + Reduced FMN + Oxygen <=> 3,4-Dihydroxy-9,10-secoandrosta-1,3,5(10)-triene-9,17-dione + FMN + H2O (R09819, EC 1.14.14.12). Catalysed by 3-hydroxy-9,10-secoandrosta-1,3,5(10)-triene-9,17-dione monooxygenase: AV641_10560.
- 3,4-Dihydroxy-9,10-secoandrosta-1,3,5(10)-triene-9,17-dione <=> 3-Hydroxy-5,9,17-trioxo-4,5:9,10-disecoandrosta-1(10),2-dien-4-oate. 3,4-Dihydroxy-9,10-secoandrosta-1,3,5(10)-triene-9,17-dione + Oxygen <=> 3-Hydroxy-5,9,17-trioxo-4,5:9,10-disecoandrosta-1(10),2-dien-4-oate (R04597, EC 1.13.11.25). Catalysed by 3,4-dihydroxy-9,10-secoandrosta-1,3,5(10)-triene-9,17-dione 4,5-dioxygenase: AV641_10715.
- 3-Hydroxy-5,9,17-trioxo-4,5:9,10-disecoandrosta-1(10),2-dien-4-oate <=> 3-[(3aS,4S,7aS)-7a-Methyl-1,5-dioxo-octahydro-1H-inden-4-yl]propanoate. 3-Hydroxy-5,9,17-trioxo-4,5:9,10-disecoandrosta-1(10),2-dien-4-oate + H2O <=> 3-[(3aS,4S,7aS)-7a-Methyl-1,5-dioxo-octahydro-1H-inden-4-yl]propanoate + (2Z,4Z)-2-Hydroxyhexa-2,4-dienoate (R09883, EC 3.7.1.17). Catalysed by 4,5:9,10-diseco-3-hydroxy-5,9,17-trioxoandrosta-1(10),2-diene-4-oate hydrolase: AV641_10660.
- 3-[(3aS,4S,7aS)-7a-Methyl-1,5-dioxo-octahydro-1H-inden-4-yl]propanoate <=> 3-[(3aS,4S,7aS)-7a-Methyl-1,5-dioxo-octahydro-1H-inden-4-yl]propanoyl-CoA. ATP + 3-[(3aS,4S,7aS)-7a-Methyl-1,5-dioxo-octahydro-1H-inden-4-yl]propanoate + CoA <=> AMP + Diphosphate + 3-[(3aS,4S,7aS)-7a-Methyl-1,5-dioxo-octahydro-1H-inden-4-yl]propanoyl-CoA (R10769, EC 6.2.1.41). Catalysed by HIP---CoA ligase: AV641_10585.
- Thymine <=> Thymidine. Thymidine + Orthophosphate <=> Thymine + 2-Deoxy-D-ribose 1-phosphate (R01570, EC 2.4.2.2). Catalysed by purine/pyrimidine-nucleoside phosphorylase: AV641_08505.
- dTTP <=> dTMP. dTTP + H2O <=> dTMP + Diphosphate (R11323, EC 3.6.1.9, 3.6.1.-). Catalysed by nucleoside triphosphate diphosphatase: AV641_06060; nucleoside triphosphate pyrophosphatase: AV641_18975.
- dTMP <=> Thymine. dTMP + H2O <=> Thymine + 2-Deoxy-D-ribose 1-phosphate (R12956, EC 3.2.2.10). Catalysed by pyrimidine/purine-5'-nucleotide nucleosidase: AV641_14190.
- Thymidine <=> dTMP. dTMP + H2O <=> Thymidine + Orthophosphate (R01569, EC 3.1.3.5). Catalysed by 5'-nucleotidase: AV641_07565; 5'/3'-nucleotidase: AV641_17805.
- 7,8-Diaminononanoate <=> 8-Amino-7-(carboxyamino)nonanoate. 7,8-Diaminononanoate + CO2 <=> 8-Amino-7-(carboxyamino)nonanoate (R12933, EC 6.3.3.3). Catalysed by dethiobiotin synthetase: AV641_02030.
- 3-Hydroxypimeloyl-CoA <=> 3-Oxopimeloyl-CoA. 3-Hydroxypimeloyl-CoA + NAD+ <=> 3-Oxopimeloyl-CoA + NADH + H+ (R05305, EC 1.1.1.35). Catalysed by 3-hydroxyacyl-CoA dehydrogenase / enoyl-CoA hydratase / 3-hydroxybutyryl-CoA epimerase / enoyl-CoA isomerase: fadB; 3-hydroxyacyl-CoA dehydrogenase: AV641_11865.
- 3-Oxopimeloyl-CoA <=> Glutaryl-CoA. 3-Oxopimeloyl-CoA + CoA <=> Glutaryl-CoA + Acetyl-CoA (R05586, EC 2.3.1.16). Catalysed by acetyl-CoA acyltransferase: fadA.
- Biotin <=> Biotinyl-5'-AMP. ATP + Biotin <=> Diphosphate + Biotinyl-5'-AMP (R01074, EC 6.3.4.15). Catalysed by BirA family transcriptional regulator, biotin operon repressor / biotin---[acetyl-CoA-carboxylase] ligase: AV641_02440.
- Biotinyl-5'-AMP <=> Holo-[carboxylase]. Biotinyl-5'-AMP + Apo-[carboxylase] <=> AMP + Holo-[carboxylase] (R05145, EC 6.3.4.15). Catalysed by BirA family transcriptional regulator, biotin operon repressor / biotin---[acetyl-CoA-carboxylase] ligase: AV641_02440.
- (S)-Allantoin <=> (R)(-)-Allantoin (R03925, EC 5.1.99.3). Catalysed by allantoin racemase: AV641_17135.
- (S)-Ureidoglycolate <=> Urea. (S)-Ureidoglycolate <=> Glyoxylate + Urea (R00776, EC 4.3.2.3). Catalysed by ureidoglycolate lyase: AV641_15075.
- Urea <=> HCO3-. Urea + 2 H2O <=> HCO3- + 2 Ammonia (R13420, EC 3.5.1.5). Catalysed by urease subunit alpha: ureC (AV641_13995), ureC (AV641_20505); urease subunit beta: ureB (AV641_13990), ureB (AV641_20500); urease subunit gamma: AV641_13985, ureA (AV641_20485).
- HCO3- <=> CO2. HCO3- + H+ <=> CO2 + H2O (R10092, EC 4.2.1.1). Catalysed by carbonic anhydrase: AV641_00645, AV641_09625, AV641_19280, AV641_19985.
- alpha-Maltose 1-phosphate <=> Amylose. alpha-Maltose 1-phosphate + Amylose(n) <=> Orthophosphate + Amylose(n+2) (R09994, EC 2.4.99.16). Catalysed by starch synthase (maltosyl-transferring): AV641_09010.
- Starch <=> Dextrin. Starch <=> Dextrin + Maltose (R02112, EC 3.2.1.1). Catalysed by maltose alpha-D-glucosyltransferase / alpha-amylase: AV641_09015.
- Maltodextrin <=> Maltose. Maltodextrin + H2O <=> Maltose (R11262, EC 3.2.1.1). Catalysed by maltose alpha-D-glucosyltransferase / alpha-amylase: AV641_09015.
- Maltose <=> alpha,alpha-Trehalose (R01557, EC 5.4.99.16). Catalysed by maltose alpha-D-glucosyltransferase / alpha-amylase: AV641_09015.
- Maltose <=> D-Glucose. Amylose + n D-Glucose <=> n Maltose (R05196, EC 2.4.1.25). Catalysed by 4-alpha-glucanotransferase: AV641_09065.
- S-Adenosyl-L-homocysteine <=> S-Inosyl-L-homocysteine. S-Adenosyl-L-homocysteine + H2O <=> S-Inosyl-L-homocysteine + Ammonia (R00193, EC 3.5.4.28). Catalysed by 5-methylthioadenosine/S-adenosylhomocysteine deaminase: AV641_08130.
- Tetrahydrobiopterin <=> 4a-Hydroxytetrahydrobiopterin. L-Phenylalanine + Tetrahydrobiopterin + Oxygen <=> L-Tyrosine + 4a-Hydroxytetrahydrobiopterin (R07211, EC 1.14.16.1). Catalysed by phenylalanine-4-hydroxylase: phhA.
- 4a-Hydroxytetrahydrobiopterin <=> Dihydrobiopterin. 4a-Hydroxytetrahydrobiopterin <=> Dihydrobiopterin + H2O (R04734, EC 4.2.1.96). Catalysed by 4a-hydroxytetrahydrobiopterin dehydratase: phhB (AV641_15485).
- Tetrahydrobiopterin <=> 7,8-Dihydrobiopterin. Tetrahydrobiopterin + NADP+ <=> 7,8-Dihydrobiopterin + NADPH + H+ (R11765, EC 1.5.1.3). Catalysed by dihydrofolate reductase: AV641_01245.
- O-Acetyl-L-serine <=> S-Sulfo-L-cysteine. O-Acetyl-L-serine + Thiosulfate <=> S-Sulfo-L-cysteine + Acetate (R03132, EC 2.5.1.144). Catalysed by S-sulfo-L-cysteine synthase (O-acetyl-L-serine-dependent): AV641_06045.
- Naringenin <=> Naringenin 7-O-beta-D-glucoside. Naringenin 7-O-beta-D-glucoside + H2O <=> Naringenin + beta-D-Glucose (R13081, EC 3.2.1.21). Catalysed by beta-glucosidase: AV641_16860.
- (S)-4-Hydroxymandelonitrile <=> Dhurrin. Dhurrin + H2O <=> (S)-4-Hydroxymandelonitrile + beta-D-Glucose (R10035, EC 3.2.1.21). Catalysed by beta-glucosidase: AV641_16860.
- Reduced FMN <=> FMN. Reduced FMN + NADP+ <=> FMN + NADPH + H+ (R05706, EC 1.5.1.38). Catalysed by FMN reductase: AV641_01070, AV641_09890.
- Reduced FMN <=> Dimethylbenzimidazole. Reduced FMN + Oxygen <=> Dimethylbenzimidazole + D-Erythrose 4-phosphate + H2O (R09083, EC 1.13.11.79). Catalysed by 5,6-dimethylbenzimidazole synthase: AV641_06130.
- Reduced FMN <=> Prenylated FMNH2. Dimethylallyl phosphate + Reduced FMN <=> Prenylated FMNH2 + Orthophosphate (R11225, EC 2.5.1.129). Catalysed by flavin prenyltransferase: AV641_02890.
- Formaldehyde <=> Formate. Formaldehyde + NAD+ + H2O <=> Formate + NADH + H+ (R00604, EC 1.2.1.46). Catalysed by glutathione-independent formaldehyde dehydrogenase: AV641_01905.
- S-(Hydroxymethyl)glutathione <=> S-Formylglutathione. S-(Hydroxymethyl)glutathione + NAD+ <=> S-Formylglutathione + NADH + H+ (R06983, EC 1.1.1.284). Catalysed by S-(hydroxymethyl)glutathione dehydrogenase / alcohol dehydrogenase: AV641_17825.
- S-Formylglutathione <=> Formate. S-Formylglutathione + H2O <=> Formate + Glutathione (R00527, EC 3.1.2.12). Catalysed by S-formylglutathione hydrolase: AV641_17820.
- Trimethylamine <=> Trimethylamine N-oxide. Trimethylamine + NADPH + H+ + Oxygen <=> Trimethylamine N-oxide + NADP+ + H2O (R05623, EC 1.14.13.148). Catalysed by trimethylamine monooxygenase: AV641_09420.
- D-Galacturonate <=> D-Galactaro-1,5-lactone. D-Galacturonate + NAD+ <=> D-Galactaro-1,5-lactone + NADH + H+ (R10841, EC 1.1.1.203). Catalysed by uronate dehydrogenase: AV641_07845.
- Molybdoenzyme molybdenum cofactor <=> Guanylyl molybdenum cofactor. Molybdoenzyme molybdenum cofactor + GTP <=> Guanylyl molybdenum cofactor + Diphosphate (R11581, EC 2.7.7.77). Catalysed by molybdenum cofactor guanylyltransferase: AV641_06975.
- 5-Oxoproline <=> L-Glutamate. ATP + 5-Oxoproline + 2 H2O <=> ADP + Orthophosphate + L-Glutamate (R00251, EC 3.5.2.9). Catalysed by 5-oxoprolinase (ATP-hydrolysing) subunit A: AV641_15810; 5-oxoprolinase (ATP-hydrolysing) subunit C: AV641_15800.
- Propanoate <=> Propanoyl-CoA. ATP + Propanoate + CoA <=> AMP + Diphosphate + Propanoyl-CoA (R00925, EC 6.2.1.1). Catalysed by acetyl-CoA synthetase: AV641_09680, AV641_11735, AV641_17265.
- myo-Inositol 4-phosphate <=> myo-Inositol. myo-Inositol 4-phosphate + H2O <=> myo-Inositol + Orthophosphate (R01186, EC 3.1.3.25). Catalysed by myo-inositol-1(or 4)-monophosphatase: AV641_04560, AV641_16950.
- Agmatine <=> N-Carbamoylputrescine. Agmatine + H2O <=> N-Carbamoylputrescine + Ammonia (R01416, EC 3.5.3.12). Catalysed by agmatine deiminase: AV641_21880.
- 4-Aminobutyraldehyde <=> 4-Aminobutanoate. 4-Aminobutyraldehyde + NADP+ + H2O <=> 4-Aminobutanoate + NADPH + H+ (R01986, EC 1.2.1.3). Catalysed by aldehyde dehydrogenase (NAD+): AV641_11060.
- 4-Aminobutyraldehyde <=> 4-Aminobutanoate. 4-Aminobutyraldehyde + NAD+ + H2O <=> 4-Aminobutanoate + NADH + H+ (R02549, EC 1.2.1.3, 1.2.1.-). Catalysed by aldehyde dehydrogenase (NAD+): AV641_11060; 4-guanidinobutyraldehyde dehydrogenase / NAD-dependent aldehyde dehydrogenase: AV641_00450.
- Putrescine <=> 4-Aminobutyraldehyde. Putrescine + Pyruvate <=> 4-Aminobutyraldehyde + L-Alanine (R08714, EC 2.6.1.113). Catalysed by putrescine---pyruvate transaminase: AV641_01015.
- Carboxyspermidine <=> Spermidine. Carboxyspermidine <=> Spermidine + CO2 (R09081, EC 4.1.1.96). Catalysed by carboxynorspermidine decarboxylase: AV641_10425.
- 3,4-Dihydroxymandelaldehyde <=> 3,4-Dihydroxyphenylethyleneglycol. 3,4-Dihydroxyphenylethyleneglycol + NAD+ <=> 3,4-Dihydroxymandelaldehyde + NADH + H+ (R04880, EC 1.1.1.1). Catalysed by S-(hydroxymethyl)glutathione dehydrogenase / alcohol dehydrogenase: AV641_17825; alcohol dehydrogenase: AV641_16785.
- Creatine <=> Sarcosine. Creatine + H2O <=> Sarcosine + Urea (R01566, EC 3.5.3.3). Catalysed by creatinase: AV641_10105.
- Creatinine <=> N-Methylhydantoin. Creatinine + H2O <=> N-Methylhydantoin + Ammonia (R02922, EC 3.5.4.21). Catalysed by cytosine/creatinine deaminase: AV641_16880.
- L-Glutamate 5-semialdehyde <=> L-Glutamate. L-Glutamate 5-semialdehyde + NAD+ + H2O <=> L-Glutamate + NADH + H+ (R00245, EC 1.2.1.88). Catalysed by RHH-type transcriptional regulator, proline utilization regulon repressor / proline dehydrogenase / delta 1-pyrroline-5-carboxylate dehydrogenase: putA.
- 3'-Phosphoadenylyl sulfate <=> Adenylyl sulfate. 3'-Phosphoadenylyl sulfate + H2O <=> Adenylyl sulfate + Orthophosphate (R00508, EC 3.1.3.7). Catalysed by 3'(2'), 5'-bisphosphate nucleotidase: AV641_21915.
- sn-Glycerol 3-phosphate <=> Glycerone phosphate. sn-Glycerol 3-phosphate + NAD+ <=> Glycerone phosphate + NADH + H+ (R00842, EC 1.1.1.94). Catalysed by glycerol-3-phosphate dehydrogenase (NAD(P)+): AV641_15890.
- sn-Glycerol 3-phosphate <=> Glycerone phosphate. sn-Glycerol 3-phosphate + NADP+ <=> Glycerone phosphate + NADPH + H+ (R00844, EC 1.1.1.94). Catalysed by glycerol-3-phosphate dehydrogenase (NAD(P)+): AV641_15890.
- sn-Glycerol 3-phosphate <=> Glycerol. ATP + Glycerol <=> ADP + sn-Glycerol 3-phosphate (R00847, EC 2.7.1.30). Catalysed by glycerol kinase: glpK (AV641_05030).
- sn-Glycerol 3-phosphate <=> 1-Acyl-sn-glycerol 3-phosphate. Acyl phosphate + sn-Glycerol 3-phosphate <=> 1-Acyl-sn-glycerol 3-phosphate + Orthophosphate (R12241, EC 2.3.1.275). Catalysed by acyl phosphate:glycerol-3-phosphate acyltransferase: AV641_02190.
- 1,2-Diacyl-sn-glycerol <=> Phosphatidate. ATP + 1,2-Diacyl-sn-glycerol <=> ADP + Phosphatidate (R02240, EC 2.7.1.107). Catalysed by diacylglycerol kinase (ATP): AV641_05460.
- N-Acetyl-D-glucosamine 6-phosphate <=> D-Glucosamine 6-phosphate. N-Acetyl-D-glucosamine 6-phosphate + H2O <=> D-Glucosamine 6-phosphate + Acetate (R02059, EC 3.5.1.25). Catalysed by N-acetylglucosamine-6-phosphate deacetylase: AV641_18300.
- 3-(Methylthio)propanoate <=> 1,2-Dihydroxy-5-(methylthio)pent-1-en-3-one. 1,2-Dihydroxy-5-(methylthio)pent-1-en-3-one + Oxygen <=> 3-(Methylthio)propanoate + Formate + CO (R07363, EC 1.13.11.53). Catalysed by 1,2-dihydroxy-3-keto-5-methylthiopentene dioxygenase: AV641_14970.
- 1-Aminocyclopropane-1-carboxylate <=> 2-Oxobutanoate. 1-Aminocyclopropane-1-carboxylate + H2O <=> 2-Oxobutanoate + Ammonia (R00997, EC 3.5.99.7). Catalysed by 1-aminocyclopropane-1-carboxylate deaminase: AV641_10135.
- Phytic acid <=> Inositol 1,2,3,5,6-pentakisphosphate. Phytic acid + H2O <=> Inositol 1,2,3,5,6-pentakisphosphate + Orthophosphate (R03372, EC 3.1.3.26). Catalysed by 4-phytase / acid phosphatase: AV641_16965, AV641_16970.
- Ethanolamine <=> Acetaldehyde. Ethanolamine <=> Acetaldehyde + Ammonia (R00749, EC 4.3.1.7). Catalysed by ethanolamine ammonia-lyase large subunit: AV641_02865; ethanolamine ammonia-lyase small subunit: AV641_02860.
- Cardiolipin <=> Phosphatidylglycerol. 2 Phosphatidylglycerol <=> Cardiolipin + Glycerol (R07390, EC 2.7.8.-). Catalysed by cardiolipin synthase A/B: AV641_22630.
- D-Glucose 6-phosphate <=> D-Glucose. ATP + D-Glucose <=> ADP + D-Glucose 6-phosphate (R00299, EC 2.7.1.2). Catalysed by glucokinase: AV641_17490.
- D-Glucose 6-phosphate <=> D-Fructose 6-phosphate (R00771, EC 5.3.1.9). Catalysed by glucose-6-phosphate isomerase: AV641_19490.
- Glutathione <=> Cys-Gly. Glutathione + H2O <=> Cys-Gly + L-Glutamate (R00494, EC 3.4.19.13). Catalysed by gamma-glutamyltranspeptidase / glutathione hydrolase: AV641_11165, AV641_12930, AV641_19930.
- Cys-Gly <=> Glycine + L-Cysteine. Cys-Gly + H2O <=> L-Cysteine + Glycine (R00899, EC 3.4.11.1, 3.4.11.2). Catalysed by leucyl aminopeptidase: AV641_18375; aminopeptidase N: pepN (AV641_10175).
- Glutathione <=> (5-L-Glutamyl)-L-amino acid. Glutathione + L-Amino acid <=> Cys-Gly + (5-L-Glutamyl)-L-amino acid (R01262, EC 2.3.2.2). Catalysed by gamma-glutamyltranspeptidase / glutathione hydrolase: AV641_11165, AV641_12930, AV641_19930.
- Glutathione <=> R-S-Glutathione. RX + Glutathione <=> Halide + R-S-Glutathione (R03522, EC 2.5.1.18). Catalysed by glutathione S-transferase: AV641_06395, AV641_06490, AV641_10225, AV641_22220.
- R-S-Glutathione <=> R-S-Cysteinylglycine. R-S-Glutathione + H2O <=> R-S-Cysteinylglycine + L-Glutamate (R03916, EC 2.3.2.2). Catalysed by gamma-glutamyltranspeptidase / glutathione hydrolase: AV641_11165, AV641_12930, AV641_19930.
- R-S-Cysteinylglycine <=> S-Substituted L-cysteine. R-S-Cysteinylglycine + H2O <=> S-Substituted L-cysteine + Glycine (R04951, EC 3.4.11.1, 3.4.11.2). Catalysed by leucyl aminopeptidase: AV641_18375; aminopeptidase N: pepN.
- Glutathione disulfide <=> Glutathione. 2 Glutathione + NADP+ <=> Glutathione disulfide + NADPH + H+ (R00115, EC 1.8.1.7). Catalysed by glutathione reductase (NADPH): AV641_12115.
- Glutathione <=> 5-Oxoproline + Cys-Gly. Glutathione <=> Cys-Gly + 5-Oxoproline (R11861, EC 4.3.2.7). Catalysed by glutathione-specific gamma-glutamylcyclotransferase: AV641_22080.
- Glutathione disulfide <=> Glutathione. Hydrogen peroxide + 2 Glutathione <=> Glutathione disulfide + 2 H2O (R00274, EC 1.11.1.9). Catalysed by glutathione peroxidase: AV641_06180, AV641_06905, AV641_18780.
- L-Fuculose 1-phosphate <=> Glycerone phosphate. L-Fuculose 1-phosphate <=> Glycerone phosphate + (S)-Lactaldehyde (R02262, EC 4.1.2.17). Catalysed by L-fuculose-phosphate aldolase: AV641_16800.
- L-Fucono-1,5-lactone <=> L-Fuconate. L-Fucono-1,5-lactone + H2O <=> L-Fuconate (R10689, EC 3.1.1.120). Catalysed by L-fucono-1,5-lactonase: AV641_17020.
- Nitroalkane <=> Nitrite. Ethylnitronate + Oxygen + Reduced FMN <=> Acetaldehyde + Nitrite + FMN + H2O (R00025, EC 1.13.12.16). Catalysed by nitronate monooxygenase: AV641_02380, AV641_10515.
- Peptide <=> L-Proline. Peptide + H2O <=> L-Proline + Peptide (R00135, EC 3.4.11.5). Catalysed by proline iminopeptidase: AV641_21410.
- 4-Hydroxy-2-oxoglutarate <=> Glyoxylate. 4-Hydroxy-2-oxoglutarate <=> Pyruvate + Glyoxylate (R00470, EC 4.1.3.42). Catalysed by 2-dehydro-3-deoxyphosphogluconate aldolase / (4S)-4-hydroxy-2-oxoglutarate aldolase: AV641_17430.
- L-Asparagine <=> L-Aspartate. L-Asparagine + H2O <=> L-Aspartate + Ammonia (R00485, EC 3.5.1.1, 3.5.1.38). Catalysed by L-asparaginase: AV641_22505; glutamin-(asparagin-)ase: AV641_14720; L-asparaginase / beta-aspartyl-peptidase: AV641_14105.
- L-Asparagine <=> L-Aspartate. ATP + L-Aspartate + L-Glutamine + H2O <=> AMP + Diphosphate + L-Asparagine + L-Glutamate (R00578, EC 6.3.5.4). Catalysed by asparagine synthase (glutamine-hydrolysing): AV641_08050.
